Secondary transporters in an organism or community that the file does not name
Subsystem of GCF_964246375.1 (pascalaldo/bigg_models_data), a genome-scale metabolic model of an organism or community that the file does not name. It holds 10 reactions and 7 genes.
The model file names no subsystems; reactions are grouped by the subsystem or pathway that their identifiers have in BiGG, VMH, KEGG or MetaCyc, so a group may be only a fragment of its pathway.

reaction | equation | compartment | EC | gene rule | PMID
CELBt2 | Cellobiose [extracellular space] + H+ [extracellular space] => Cellobiose [cytosol] + H+ [cytosol] | several | - | CLOINNGCF_964246375_05780 | -
CHORt2: Chorismate transport inout via proton symport | Chorismate [extracellular space] + H+ [extracellular space] => Chorismate [cytosol] + H+ [cytosol] | several | - | - | -
GALt2_3 | Beta D-Galactose [extracellular space] + H+ [extracellular space] => Beta D-Galactose [cytosol] + H+ [cytosol] | several | - | CLOINNGCF_964246375_05780 | -
GLCAt2 | Alpha D-glucose [extracellular space] + H+ [extracellular space] => Alpha D-glucose [cytosol] + H+ [cytosol] | several | - | CLOINNGCF_964246375_05780 | -
MALt3r | H+ [extracellular space] + L-Malate [cytosol] => H+ [cytosol] + L-Malate [extracellular space] | several | - | CLOINNGCF_964246375_05130 or CLOINNGCF_964246375_05195 | -
NAt6 | H+ [extracellular space] + Sodium [extracellular space] => H+ [cytosol] + Sodium [cytosol] | several | - | CLOINNGCF_964246375_04970 | -
SBTt2: D sorbitol transport in via proton symport | H+ [extracellular space] + D-Sorbitol [extracellular space] => H+ [cytosol] + D-Sorbitol [cytosol] | several | - | CLOINNGCF_964246375_05780 | -
XANt3 | Uracil [extracellular space] + Xanthine [extracellular space] => Uracil [cytosol] + Xanthine [cytosol] | several | - | CLOINNGCF_964246375_01410 | -
r1143: Major Facilitator(MFS) TCDB:2.A.18.6.3 | L-Aspartate [extracellular space] + Sodium [extracellular space] => L-Aspartate [cytosol] + Sodium [cytosol] | several | - | CLOINNGCF_964246375_12450 | -
r2136: Major Facilitator(MFS) TCDB:2.A.1.14.6 | Sodium [extracellular space] + Phosphate [extracellular space] => Sodium [cytosol] + Phosphate [cytosol] | several | - | CLOINNGCF_964246375_15090 | -

Genes: CLOINNGCF_964246375_05780, CLOINNGCF_964246375_05130, CLOINNGCF_964246375_05195, CLOINNGCF_964246375_04970, CLOINNGCF_964246375_01410, CLOINNGCF_964246375_12450, CLOINNGCF_964246375_15090